iRS1597 (DanniD3/REI601M_lokaverkefni): Folate biosynthesis
Organism: Arabidopsis thaliana
15 reactions and 26 genes.
The model file names no subsystems; reactions are grouped by the subsystem or pathway that their identifiers have in BiGG, VMH, KEGG or MetaCyc, so a group may be only a fragment of its pathway.

1. Tetrahydrofolate:L-glutamate gamma-ligase (ADP-forming) (R00942[c])
   Orthophosphate + ADP + Tetrahydrofolyl-[Glu](2) ⇌ ATP + L-Glutamate + Tetrahydrofolate  (cytoplasm)
   Genes: GLA1

2. chorismate:L-glutamine aminotransferase (R01716[c])
   L-Glutamate + 4-Amino-4-deoxychorismate → L-Glutamine + Chorismate  (cytoplasm)
   Genes: emb1997

3. 7,8-dihydropteroate:L-glutamate ligase (ADP-forming) (R02237[c])
   Orthophosphate + ADP + Dihydrofolate → ATP + L-Glutamate + Dihydropteroate  (cytoplasm)

4. 2-amino-4-hydroxy-6-hydroxymethyl-7,8-dihydropteridine-diphosphate:4-aminobenzoate 2-amino-4-hydroxydihydropteridine-6-methenyltransferase (R03067[c])
   Diphosphate + Dihydropteroate ⇌ 4-Aminobenzoate + 2-Amino-7,8-dihydro-4-hydroxy-6-(diphosphooxymethyl)pteridine  (cytoplasm)
   Genes: AT4G30000

5. 2-amino-4-hydroxy-6-hydroxymethyl-7,8-dihydropteridine:4-aminobenzoate 2-amino-4-hydroxydihydropteridine-6-methenyltransferase (R03066[c])
   2-Amino-4-hydroxy-6-hydroxymethyl-7,8-dihydropteridine + 4-Aminobenzoate → H2O + Dihydropteroate  (cytoplasm)

6. 4-amino-4-deoxychorismate pyruvate-lyase (R05553[c])
   H+ + Pyruvate + 4-Aminobenzoate → 4-Amino-4-deoxychorismate  (cytoplasm)
   Genes: ADCL

7. R04242[c]
   2 H+ + 3 Tetrahydrofolyl-[Glu](n) → 3 Tetrahydrofolate + Poly-L-glutamate  (cytoplasm)
   Genes: GGH3 or GGH2

8. 2,5-Diaminopyrimidine nucleoside triphosphate mutase (R05048[c])
   2,5-Diamino-6-(5'-triphosphoryl-3',4'-trihydroxy-2'-oxopentyl)- → 2,5-Diaminopyrimidine nucleoside triphosphate  (cytoplasm)
   Genes: AT3G07270

9. formamidopyrimidine nucleoside triphosphate amidohydrolase (R05046[c])
   2 H+ + Formate + 2,5-Diaminopyrimidine nucleoside triphosphate → H2O + Formamidopyrimidine nucleoside triphosphate  (cytoplasm)
   Genes: AT3G07270

10. GTP 8,9-hydrolase (R00428[c])
   Formamidopyrimidine nucleoside triphosphate → H2O + H+ + GTP  (cytoplasm)
   Genes: AT3G07270

11. 2-Amino-4-hydroxy-6-(erythro-1,2,3-trihydroxypropyl) (R04639[c])
   2,5-Diamino-6-(5'-triphosphoryl-3',4'-trihydroxy-2'-oxopentyl)- → H2O + 2-Amino-4-hydroxy-6-(erythro-1,2,3-trihydroxypropyl)dihydropteridine  (cytoplasm)
   Genes: AT3G07270

12. Dihydroneopterin triphosphate pyrophosphatase (R04638[c])
   H2O + 2-Amino-4-hydroxy-6-(erythro-1,2,3-trihydroxypropyl)dihydropteridine → H+ + Diphosphate + Dihydroneopterin phosphate  (cytoplasm)
   Genes: UVH6 or (emb2411 and AT1G27880) or (RECQ4A and emb1507 and AT2G01440 and LOS4 and XPB2) or RECQL2 or FANCM or emb1688 or AT1G79890 or CHR5 or AT2G33730 or RAD54 or AT5G51280 or AT5G61140 or AT5G67630

13. Dihydroneopterin monophosphate dephosphorylase (R04621[c])
   H2O + Dihydroneopterin phosphate → Orthophosphate + 2-Amino-4-hydroxy-6-(D-erythro-1,2,3-trihydroxypropyl)-7,8-  (cytoplasm)
   Genes: UVH6 or (emb2411 and AT1G27880) or (RECQ4A and emb1507 and AT2G01440 and LOS4 and XPB2) or RECQL2 or FANCM or emb1688 or AT1G79890 or CHR5 or AT2G33730 or RAD54 or AT5G51280 or AT5G61140 or AT5G67630

14. 2-amino-4-hydroxy-6-(D-erythro-1,2,3-trihydroxypropyl)-7,8-dihydropteridine glycolaldehyde-lyase (R03504[c])
   2-Amino-4-hydroxy-6-(D-erythro-1,2,3-trihydroxypropyl)-7,8- → 2-Amino-4-hydroxy-6-hydroxymethyl-7,8-dihydropteridine + Glycolaldehyde  (cytoplasm)
   Genes: FOLB1

15. ATP:2-amino-4-hydroxy-6-hydroxymethyl-7,8-dihydropteridine (R03503[c])
   ATP + 2-Amino-4-hydroxy-6-hydroxymethyl-7,8-dihydropteridine → 2 H+ + AMP + 2-Amino-7,8-dihydro-4-hydroxy-6-(diphosphooxymethyl)pteridine  (cytoplasm)
   Genes: AT4G30000

Genes: AT3G07270, GLA1, emb1997, AT4G30000, FOLB1, GGH3, GGH2, UVH6, emb2411, AT1G27880, RECQ4A, emb1507, AT2G01440, LOS4, XPB2, RECQL2, FANCM, emb1688, AT1G79890, CHR5, AT2G33730, RAD54, AT5G51280, AT5G61140, AT5G67630, ADCL